KBase model GCF_000013665.1: Reactions with no subsystem (part 1 of 2)
Organism: Saccharophagus degradans 2-40
209 reactions and 183 genes.

reaction | equation | compartment | EC | gene rule | PMID
rxn05250_c0: FACOAL160(ISO) | ATP + CoA + fa6 → PPi + AMP + fa6coa | cytosol | 6.2.1.3 | SDE_RS18265 and SDE_RS12835 and SDE_RS09910 | -
rxn10219_c0: isohexadecanoyl-1-acylglycerol-3-phosphate O-acyltransferase | fa6coa + 1-isohexadecanoyl-sn-glycerol 3-phosphate → CoA + H+ + 1,2-diisohexadecanoyl-sn-glycerol 3-phosphate | cytosol | 2.3.1.51 | SDE_RS00065 | -
rxn10225_c0: isohexadecanoyl-phosphatidate cytidylyltransferase | CTP + 1,2-diisohexadecanoyl-sn-glycerol 3-phosphate ⇌ PPi + H+ + CDP-1,2-diisohexadecanoylglycerol | cytosol | 2.7.7.41 | SDE_RS13580 and SDE_RS21130 | -
rxn10231_c0: isohexadecanoyl-CDPdiacylglycerol-serine O-phosphatidyltransferase | L-Serine + CDP-1,2-diisohexadecanoylglycerol → CMP + 2 H+ + Diisohexadecanoylphosphatidylserine | cytosol | 2.7.8.8 | SDE_RS21135 | -
rxn10237_c0: isohexadecanoyl-phosphatidylserine decarboxylase | 2 H+ + Diisohexadecanoylphosphatidylserine ⇌ CO2 + Diisohexadecanoylphosphatidylethanolamine | cytosol | 4.1.1.65 | asd [SDE_RS14020] | -
rxn10264_c0: isohexadecanoyl-CDPdiacylglycerol:sn-glycerol-3-phosphate 3-phosphatidyltransferase | Glycerol-3-phosphate + CDP-1,2-diisohexadecanoylglycerol ⇌ CMP + Diisohexadecanoylphosphatidylglycerophosphate | cytosol | 2.7.8.5 | pgsA [SDE_RS10775] | -
rxn10270_c0: isohexadecanoyl-Phosphatidylglycerophosphate phosphohydrolase | H2O + Diisohexadecanoylphosphatidylglycerophosphate → Phosphate + H+ + Diisohexadecanoylphosphatidylglycerol | cytosol | 3.1.3.27 | SDE_RS18055 | -
rxn10258_c0: isohexadecanoyl-Diacylglycerol kinase | ATP + 1,2-Diisohexadecanoyl-sn-glycerol ⇌ ADP + 1,2-diisohexadecanoyl-sn-glycerol 3-phosphate | cytosol | 2.7.1.107 | SDE_RS09025 | -
rxn10210_c0: isohexadecanoyl-glycerol-3-phosphate O-acyltransferase | Glycerol-3-phosphate + fa6coa → CoA + 1-isohexadecanoyl-sn-glycerol 3-phosphate | cytosol | 2.3.1.15 | plsX [SDE_RS08530] | -
rxn05456_c0: 14-methyl-pentadecanoyl-ACP:[acyl-carrier-protein] transferase | CoA + 2 H+ + 14-methyl-pentadecanoyl-ACP ⇌ fa6coa + ACP | cytosol | 2.3.1.0 | fabD [SDE_RS08535] | -
rxn05457_c0: [Acyl-carrier-protein] acetyltransferase | CoA + Myristoyl-ACP ⇌ Myristoyl-CoA + ACP | cytosol | - | fabD [SDE_RS08535] | -
rxn10203_c0: myristoyl-glycerol-3-phosphate O-acyltransferase | Glycerol-3-phosphate + Myristoyl-CoA → CoA + 1-tetradecanoyl-sn-glycerol 3-phosphate | cytosol | 2.3.1.15 | plsX [SDE_RS08530] | -
rxn10212_c0: myristoyl-1-acylglycerol-3-phosphate O-acyltransferase | H+ + Myristoyl-CoA + 1-tetradecanoyl-sn-glycerol 3-phosphate → CoA + 1,2-ditetradecanoyl-sn-glycerol 3-phosphate | cytosol | 2.3.1.51 | SDE_RS00065 | -
rxn05459_c0: stearyl-ACP:[acyl-carrier-protein] transferase | CoA + H+ + Octodecanoyl-ACP ⇌ strcoa + ACP | cytosol | 2.3.1.3 | fabD [SDE_RS08535] | -
rxn10213_c0: stearoyl-1-acylglycerol-3-phosphate O-acyltransferase | H+ + strcoa + 1-octadecanoyl-sn-glycerol 3-phosphate → CoA + 1,2-dioctadecanoyl-sn-glycerol 3-phosphate | cytosol | 2.3.1.51 | SDE_RS00065 | -
rxn05453_c0: 13-methyl-tetra-decanoyl-ACP:[acyl-carrier-protein] transferase | CoA + 2 H+ + 13-methyl-tetra-decanoyl-ACP ⇌ fa3coa + ACP | cytosol | 2.3.1.0 | fabD [SDE_RS08535] | -
rxn10208_c0: isopentadecanoyl-glycerol-3-phosphate O-acyltransferase | Glycerol-3-phosphate + fa3coa → CoA + 1-isopentadecanoyl-sn-glycerol 3-phosphate | cytosol | 2.3.1.15 | plsX [SDE_RS08530] | -
rxn10217_c0: isopentadecanoyl-1-acylglycerol-3-phosphate O-acyltransferase | fa3coa + 1-isopentadecanoyl-sn-glycerol 3-phosphate → CoA + H+ + 1,2-diisopentadecanoyl-sn-glycerol 3-phosphate | cytosol | 2.3.1.51 | SDE_RS00065 | -
rxn10256_c0: isopentadecanoyl-Diacylglycerol kinase | ATP + 1,2-Diisopentadecanoyl-sn-glycerol ⇌ ADP + 1,2-diisopentadecanoyl-sn-glycerol 3-phosphate | cytosol | 2.7.1.107 | SDE_RS09025 | -
rxn10223_c0: isopentadecanoyl-phosphatidate cytidylyltransferase | CTP + 1,2-diisopentadecanoyl-sn-glycerol 3-phosphate ⇌ PPi + H+ + CDP-1,2-diisopentadecanoylglycerol | cytosol | 2.7.7.41 | SDE_RS13580 and SDE_RS21130 | -
rxn10262_c0: isopentadecanoyl-CDPdiacylglycerol:sn-glycerol-3-phosphate 3-phosphatidyltransferase | Glycerol-3-phosphate + CDP-1,2-diisopentadecanoylglycerol ⇌ CMP + Diisopentadecanoylphosphatidylglycerophosphate | cytosol | 2.7.8.5 | pgsA [SDE_RS10775] | -
rxn10268_c0: isopentadecanoyl-Phosphatidylglycerophosphate phosphohydrolase | H2O + Diisopentadecanoylphosphatidylglycerophosphate → Phosphate + H+ + Diisopentadecanoylphosphatidylglycerol | cytosol | 3.1.3.27 | SDE_RS18055 | -
rxn10229_c0: isopentadecanoyl-CDPdiacylglycerol-serine O-phosphatidyltransferase | L-Serine + CDP-1,2-diisopentadecanoylglycerol → CMP + 2 H+ + Diisopentadecanoylphosphatidylserine | cytosol | 2.7.8.8 | SDE_RS21135 | -
rxn10235_c0: isopentadecanoyl-phosphatidylserine decarboxylase | 2 H+ + Diisopentadecanoylphosphatidylserine ⇌ CO2 + Diisopentadecanoylphosphatidylethanolamine | cytosol | 4.1.1.65 | asd [SDE_RS14020] | -
rxn05358_c0: 2-methylbutanoyl-CoA:[acyl-carrier-protein] transferase | 2-Methylbutyryl-CoA + ACP ⇌ CoA + H+ + 2-methylbutyryl-ACP | cytosol | 2.3.1.0 | fabD [SDE_RS08535] | -
rxn05359_c0: 4-methyl-3-oxo-hexanoyl-ACP:malonyl-[acyl-carrier-protein] C-acyltransferase (decarboxylating) | Malonyl-acyl-carrierprotein- + 2-methylbutyryl-ACP → CO2 + ACP + 4-methyl-3-oxo-hexanoyl-ACP | cytosol | 2.3.1.0 | SDE_RS08400 and SDE_RS12855 and SDE_RS03350 and SDE_RS07950 and fabF [SDE_RS08550] | -
rxn05408_c0: 2-methylpropionyl-CoA:[acyl-carrier-protein] transferase | Isobutyryl-CoA + ACP ⇌ CoA + H+ + isobutyryl-ACP | cytosol | 2.3.1.0 | fabD [SDE_RS08535] | -
rxn05409_c0: 2-methylpropionyl-ACP:malonyl-[acyl-carrier-protein] C-acyltransferase (decarboxylating) | Malonyl-acyl-carrierprotein- + isobutyryl-ACP → CO2 + ACP + 4-methyl-3-oxo-pentanoyl-ACP | cytosol | 2.3.1.0 | SDE_RS08400 and SDE_RS12855 and SDE_RS03350 and SDE_RS07950 and fabF [SDE_RS08550] | -
rxn05452_c0: 14-methyl-hexa-decanoyl-ACP:[acyl-carrier-protein] transferase | CoA + 2 H+ + 14-methyl-hexa-decanoyl-ACP ⇌ fa12coa + ACP | cytosol | 2.3.1.0 | fabD [SDE_RS08535] | -
rxn10215_c0: anteisoheptadecanoyl-1-acylglycerol-3-phosphate O-acyltransferase | fa12coa + 1-anteisoheptadecanoyl-sn-glycerol 3-phosphate → CoA + H+ + 1,2-dianteisoheptadecanoyl-sn-glycerol 3-phosphate | cytosol | 2.3.1.51 | SDE_RS00065 | -
rxn10254_c0: anteisoheptadecanoyl-Diacylglycerol kinase | ATP + 1,2-Dianteisoheptadecanoyl-sn-glycerol ⇌ ADP + 1,2-dianteisoheptadecanoyl-sn-glycerol 3-phosphate | cytosol | 2.7.1.107 | SDE_RS09025 | -
rxn10221_c0: anteisoheptadecanoyl-phosphatidate cytidylyltransferase | CTP + 1,2-dianteisoheptadecanoyl-sn-glycerol 3-phosphate ⇌ PPi + H+ + CDP-1,2-dianteisoheptadecanoylglycerol | cytosol | 2.7.7.41 | SDE_RS13580 and SDE_RS21130 | -
rxn10227_c0: anteisoheptadecanoyl-CDPdiacylglycerol-serine O-phosphatidyltransferase | L-Serine + CDP-1,2-dianteisoheptadecanoylglycerol → CMP + 2 H+ + Dianteisoheptadecanoylphosphatidylserine | cytosol | 2.7.8.8 | SDE_RS21135 | -
rxn10233_c0: anteisoheptadecanoyl-phosphatidylserine decarboxylase | 2 H+ + Dianteisoheptadecanoylphosphatidylserine ⇌ CO2 + Dianteisoheptadecanoylphosphatidylethanolamine | cytosol | 4.1.1.65 | asd [SDE_RS14020] | -
bio1_biomass: GramNegativeBiomass auto biomass | 35.5403 H2O + 40.1102 ATP + 0.00309647 NAD + 0.00309647 NADP + 0.00309647 CoA + 0.00309647 FAD + 0.00309647 Pyridoxal phosphate + 0.00309647 S-Adenosyl-L-methionine + 0.219088 L-Glutamate + 0.00309647 Heme + 0.00309647 Mn2+ + 0.50987 Glycine + 0.00309647 Zn2+ + 0.427934 L-Alanine + 0.135407 GTP + 0.285438 L-Lysine + 0.200831 L-Aspartate + 0.00309647 GSH + 0.00309647 Sulfate + 0.246697 L-Arginine + 0.0841036 CTP + 0.219088 L-Glutamine + 0.179456 L-Serine + 0.00309647 TPP + 0.00309647 Cu2+ + 0.127801 L-Methionine + 0.0908319 UTP + 0.00309647 Ca2+ + 0.0472019 L-Tryptophan + 0.154519 L-Phenylalanine + 0.120677 L-Tyrosine + 0.0761465 L-Cysteine + 0.00309647 Tetrahydrofolate + 0.00309647 Cl- + 0.375389 L-Leucine + 0.0173672 dATP + 0.00309647 Putrescine + 0.0792636 L-Histidine + 0.184355 L-Proline + 0.200831 L-Asparagine + 0.00309647 Co2+ + 0.352233 L-Valine + 0.211073 L-Threonine + 0.00309647 Calomide + 0.00309647 10-Formyltetrahydrofolate + 0.00309647 K+ + 0.00309647 Riboflavin + 0.0146756 dGTP + 0.00309647 Mg + 0.00309647 Spermidine + 0.241799 L-Isoleucine + 0.00309647 5-Methyltetrahydrofolate + 0.0146756 dCTP + 0.0173672 TTP + 0.00309647 Siroheme + 0.0250106 Bactoprenyl diphosphate + 0.00309647 Fe2+ + 0.00309647 fe3 + 0.00309647 ACP + 0.00309647 2-Demethylmenaquinone 8 + 0.0250106 core oligosaccharide lipid A + 0.00309647 Menaquinone 8 + 0.010648 phosphatidylethanolamine dioctadecanoyl + 0.010648 Phosphatidylglycerol dioctadecanoyl + 0.00309647 Ubiquinone-8 + 0.0250106 Peptidoglycan polymer (n subunits) + 0.010648 Diisoheptadecanoylphosphatidylethanolamine + 0.010648 Dianteisoheptadecanoylphosphatidylethanolamine + 0.010648 Diisoheptadecanoylphosphatidylglycerol + 0.010648 Dianteisoheptadecanoylphosphatidylglycerol + 0.010648 Stearoylcardiolipin (B. subtilis) + 0.010648 Isoheptadecanoylcardiolipin (B. subtilis) + 0.010648 Anteisoheptadecanoylcardiolipin (B. subtilis) + Protein biosynthesis + DNA replication + RNA transcription → 40 ADP + 39.9969 Phosphate + 0.484604 PPi + 40 H+ + 0.00309647 Dimethylbenzimidazole + 0.00309647 Cobinamide + Biomass + 0.00309647 apo-ACP + 0.0250106 Peptidoglycan polymer (n-1 subunits) | cytosol | - | - | -
rxn10199_c0: Peptidoglycan subunit synthesis | Undecaprenyl-diphospho-N-acetylmuramoyl--N-acetylglucosamine-L-ala-D-glu-meso-2-6-diaminopimeloyl-D-ala-D-ala + Peptidoglycan polymer (n-1 subunits) ⇌ Bactoprenyl diphosphate + Peptidoglycan polymer (n subunits) | cytosol | - | SDE_RS14085 and mrcB [SDE_RS04360] | -
rxn10260_c0: anteisoheptadecanoyl-CDPdiacylglycerol:sn-glycerol-3-phosphate 3-phosphatidyltransferase | Glycerol-3-phosphate + CDP-1,2-dianteisoheptadecanoylglycerol ⇌ CMP + Dianteisoheptadecanoylphosphatidylglycerophosphate | cytosol | 2.7.8.5 | pgsA [SDE_RS10775] | -
rxn10266_c0: anteisoheptadecanoyl-Phosphatidylglycerophosphate phosphohydrolase | H2O + Dianteisoheptadecanoylphosphatidylglycerophosphate → Phosphate + H+ + Dianteisoheptadecanoylphosphatidylglycerol | cytosol | 3.1.3.27 | SDE_RS18055 | -
rxn10338_c0: anteisoheptadecanoyl-cardiolipin synthase | 2 Dianteisoheptadecanoylphosphatidylglycerol → Glycerol + Anteisoheptadecanoylcardiolipin (B. subtilis) | cytosol | - | - | -
rxn10206_c0: anteisoheptadecanoyl-glycerol-3-phosphate O-acyltransferase | Glycerol-3-phosphate + fa12coa → CoA + 1-anteisoheptadecanoyl-sn-glycerol 3-phosphate | cytosol | 2.3.1.15 | plsX [SDE_RS08530] | -
rxn05451_c0: 12-methyl-tetra-decanoyl-ACP:[acyl-carrier-protein] transferase | CoA + 2 H+ + 12-methyl-tetra-decanoyl-ACP ⇌ fa4coa + ACP | cytosol | 2.3.1.0 | fabD [SDE_RS08535] | -
rxn10209_c0: anteisopentadecanoyl-glycerol-3-phosphate O-acyltransferase | Glycerol-3-phosphate + fa4coa → CoA + 1-anteisopentadecanoyl-sn-glycerol 3-phosphate | cytosol | 2.3.1.15 | plsX [SDE_RS08530] | -
rxn10218_c0: anteisopentadecanoyl-1-acylglycerol-3-phosphate O-acyltransferase | fa4coa + 1-anteisopentadecanoyl-sn-glycerol 3-phosphate → CoA + H+ + 1,2-dianteisopentadecanoyl-sn-glycerol 3-phosphate | cytosol | 2.3.1.51 | SDE_RS00065 | -
rxn10224_c0: anteisopentadecanoyl-phosphatidate cytidylyltransferase | CTP + 1,2-dianteisopentadecanoyl-sn-glycerol 3-phosphate ⇌ PPi + H+ + CDP-1,2-dianteisopentadecanoylglycerol | cytosol | 2.7.7.41 | SDE_RS13580 and SDE_RS21130 | -
rxn10230_c0: anteisopentadecanoyl-CDPdiacylglycerol-serine O-phosphatidyltransferase | L-Serine + CDP-1,2-dianteisopentadecanoylglycerol → CMP + 2 H+ + Dianteisopentadecanoylphosphatidylserine | cytosol | 2.7.8.8 | SDE_RS21135 | -
rxn10236_c0: anteisopentadecanoyl-phosphatidylserine decarboxylase | 2 H+ + Dianteisopentadecanoylphosphatidylserine ⇌ CO2 + Dianteisopentadecanoylphosphatidylethanolamine | cytosol | 4.1.1.65 | asd [SDE_RS14020] | -
rxn10263_c0: anteisopentadecanoyl-CDPdiacylglycerol:sn-glycerol-3-phosphate 3-phosphatidyltransferase | Glycerol-3-phosphate + CDP-1,2-dianteisopentadecanoylglycerol ⇌ CMP + Dianteisopentadecanoylphosphatidylglycerophosphate | cytosol | 2.7.8.5 | pgsA [SDE_RS10775] | -
rxn10269_c0: anteisopentadecanoyl-Phosphatidylglycerophosphate phosphohydrolase | H2O + Dianteisopentadecanoylphosphatidylglycerophosphate → Phosphate + H+ + Dianteisopentadecanoylphosphatidylglycerol | cytosol | 3.1.3.27 | SDE_RS18055 | -
rxn10257_c0: anteisopentadecanoyl-Diacylglycerol kinase | ATP + 1,2-Dianteisopentadecanoyl-sn-glycerol ⇌ ADP + 1,2-dianteisopentadecanoyl-sn-glycerol 3-phosphate | cytosol | 2.7.1.107 | SDE_RS09025 | -
rxn05455_c0: 12-methyl-tridecanoyl-ACP:[acyl-carrier-protein] transferase | CoA + 2 H+ + 12-methyl-tridecanoyl-ACP ⇌ fa1coa + ACP | cytosol | 2.3.1.0 | fabD [SDE_RS08535] | -
rxn10216_c0: isotetradecanoyl-1-acylglycerol-3-phosphate O-acyltransferase | fa1coa + 1-isotetradecanoyl-sn-glycerol 3-phosphate → CoA + H+ + 1,2-diisotetradecanoyl-sn-glycerol 3-phosphate | cytosol | 2.3.1.51 | SDE_RS00065 | -
rxn10222_c0: isotetradecanoyl-phosphatidate cytidylyltransferase | CTP + 1,2-diisotetradecanoyl-sn-glycerol 3-phosphate ⇌ PPi + H+ + CDP-1,2-diisotetradecanoylglycerol | cytosol | 2.7.7.41 | SDE_RS21130 and SDE_RS13580 | -
rxn10228_c0: isotetradecanoyl-CDPdiacylglycerol-serine O-phosphatidyltransferase | L-Serine + CDP-1,2-diisotetradecanoylglycerol → CMP + 2 H+ + Diisotetradecanoylphosphatidylserine | cytosol | 2.7.8.8 | SDE_RS21135 | -
rxn10234_c0: isotetradecanoyl-phosphatidylserine decarboxylase | 2 H+ + Diisotetradecanoylphosphatidylserine ⇌ CO2 + Diisotetradecanoylphosphatidylethanolamine | cytosol | 4.1.1.65 | asd [SDE_RS14020] | -
rxn10261_c0: isotetradecanoyl-CDPdiacylglycerol:sn-glycerol-3-phosphate 3-phosphatidyltransferase | Glycerol-3-phosphate + CDP-1,2-diisotetradecanoylglycerol ⇌ CMP + Diisotetradecanoylphosphatidylglycerophosphate | cytosol | 2.7.8.5 | pgsA [SDE_RS10775] | -
rxn10267_c0: isotetradecanoyl-Phosphatidylglycerophosphate phosphohydrolase | H2O + Diisotetradecanoylphosphatidylglycerophosphate → Phosphate + H+ + Diisotetradecanoylphosphatidylglycerol | cytosol | 3.1.3.27 | SDE_RS18055 | -
rxn10255_c0: isotetradecanoyl-Diacylglycerol kinase | ATP + 1,2-Diisotetradecanoyl-sn-glycerol ⇌ ADP + 1,2-diisotetradecanoyl-sn-glycerol 3-phosphate | cytosol | 2.7.1.107 | SDE_RS09025 | -
rxn10207_c0: isotetradecanoyl-glycerol-3-phosphate O-acyltransferase | Glycerol-3-phosphate + fa1coa → CoA + 1-isotetradecanoyl-sn-glycerol 3-phosphate | cytosol | 2.3.1.15 | plsX [SDE_RS08530] | -
rxn05454_c0: 15-methyl-hexa-decanoyl-ACP:[acyl-carrier-protein] transferase | CoA + 2 H+ + 15-methyl-hexa-decanoyl-ACP ⇌ fa11coa + ACP | cytosol | 2.3.1.0 | fabD [SDE_RS08535] | -
rxn10205_c0: isoheptadecanoyl-glycerol-3-phosphate O-acyltransferase | Glycerol-3-phosphate + fa11coa → CoA + 1-isoheptadecanoyl-sn-glycerol 3-phosphate | cytosol | 2.3.1.15 | plsX [SDE_RS08530] | -
rxn10214_c0: isoheptadecanoyl-1-acylglycerol-3-phosphate O-acyltransferase | fa11coa + 1-isoheptadecanoyl-sn-glycerol 3-phosphate → CoA + H+ + 1,2-diisoheptadecanoyl-sn-glycerol 3-phosphate | cytosol | 2.3.1.51 | SDE_RS00065 | -
rxn10253_c0: isoheptadecanoyl-Diacylglycerol kinase | ATP + 1,2-Diisoheptadecanoyl-sn-glycerol ⇌ ADP + 1,2-diisoheptadecanoyl-sn-glycerol 3-phosphate | cytosol | 2.7.1.107 | SDE_RS09025 | -
rxn10220_c0: isoheptadecanoyl-phosphatidate cytidylyltransferase | CTP + 1,2-diisoheptadecanoyl-sn-glycerol 3-phosphate ⇌ PPi + H+ + CDP-1,2-diisoheptadecanoylglycerol | cytosol | 2.7.7.41 | SDE_RS21130 and SDE_RS13580 | -
rxn10226_c0: isoheptadecanoyl-CDPdiacylglycerol-serine O-phosphatidyltransferase | L-Serine + CDP-1,2-diisoheptadecanoylglycerol → CMP + 2 H+ + Diisoheptadecanoylphosphatidylserine | cytosol | 2.7.8.8 | SDE_RS21135 | -
rxn10232_c0: isoheptadecanoyl-phosphatidylserine decarboxylase | 2 H+ + Diisoheptadecanoylphosphatidylserine ⇌ CO2 + Diisoheptadecanoylphosphatidylethanolamine | cytosol | 4.1.1.65 | asd [SDE_RS14020] | -
rxn10259_c0: isoheptadecanoyl-CDPdiacylglycerol:sn-glycerol-3-phosphate 3-phosphatidyltransferase | Glycerol-3-phosphate + CDP-1,2-diisoheptadecanoylglycerol ⇌ CMP + Diisoheptadecanoylphosphatidylglycerophosphate | cytosol | 2.7.8.5 | pgsA [SDE_RS10775] | -
rxn10265_c0: isoheptadecanoyl-Phosphatidylglycerophosphate phosphohydrolase | H2O + Diisoheptadecanoylphosphatidylglycerophosphate → Phosphate + H+ + Diisoheptadecanoylphosphatidylglycerol | cytosol | 3.1.3.27 | SDE_RS18055 | -
rxn10337_c0: isoheptadecanoyl-cardiolipin synthase | 2 Diisoheptadecanoylphosphatidylglycerol → Glycerol + Isoheptadecanoylcardiolipin (B. subtilis) | cytosol | - | - | -
rxn05383_c0: 3-methylbutanoyl-CoA:[acyl-carrier-protein] transferase | Isovaleryl-CoA + ACP ⇌ CoA + H+ + isovaleryl-ACP | cytosol | 2.3.1.0 | fabD [SDE_RS08535] | -
rxn05384_c0: 3-methylbutanoyl-ACP:malonyl-[acyl-carrier-protein] C-acyltransferase (decarboxylating) | Malonyl-acyl-carrierprotein- + isovaleryl-ACP → CO2 + ACP + 5-methyl-3-oxo-hexanoyl-ACP | cytosol | 2.3.1.0 | SDE_RS08400 and SDE_RS12855 and SDE_RS03350 and SDE_RS07950 and fabF [SDE_RS08550] | -
rxn05385_c0: 5-methyl-3-oxo-hexanoyl-ACP:NADP+ oxidoreductase | NADPH + H+ + 5-methyl-3-oxo-hexanoyl-ACP ⇌ NADP + 5-methyl-3-hydroxy-hexanoyl-ACP | cytosol | 1.1.1.0 | SDE_RS18410 and fabG [SDE_RS08540] | -
rxn05386_c0: 5-methyl-3-hydroxy-hexanoyl-ACP hydro-lyase | 5-methyl-3-hydroxy-hexanoyl-ACP → H2O + 5-methyl-trans-hex-2-enoyl-ACP | cytosol | 4.2.1.0 | - | -
rxn05387_c0: 5-methyl-trans-hex-2-enoyl-ACP:NADP+ oxidoreductase (A-specific) | NADPH + H+ + 5-methyl-trans-hex-2-enoyl-ACP → NADP + 5-methyl-hexanoyl-ACP | cytosol | 1.3.1.0 | - | -
rxn05388_c0: 5-methyl-hexanoyl-ACP:malonyl-[acyl-carrier-protein] C-acyltransferase (decarboxylating) | Malonyl-acyl-carrierprotein- + 5-methyl-hexanoyl-ACP → CO2 + ACP + 7-methyl-3-oxo-octanoyl-ACP | cytosol | 2.3.1.0 | SDE_RS08400 and SDE_RS12855 and SDE_RS03350 and SDE_RS07950 and fabF [SDE_RS08550] | -
rxn05389_c0: 7-methyl-3-oxo-octanoyl-ACP:NADP+ oxidoreductase | NADPH + H+ + 7-methyl-3-oxo-octanoyl-ACP ⇌ NADP + 7-methyl-3-hydroxy-octanoyl-ACP | cytosol | 1.1.1.0 | SDE_RS18410 and fabG [SDE_RS08540] | -
rxn05390_c0: 7-methyl-3-hydroxy-octanoyl-ACP hydro-lyase | 7-methyl-3-hydroxy-octanoyl-ACP → H2O + 7-methyl-trans-oct-2-enoyl-ACP | cytosol | 4.2.1.0 | - | -
rxn05391_c0: 7-methyl-trans-oct-2-enoyl-ACP:NADP+ oxidoreductase (A-specific) | NADPH + H+ + 7-methyl-trans-oct-2-enoyl-ACP → NADP + 7-methyl-octanoyl-ACP | cytosol | 1.3.1.0 | - | -
rxn05392_c0: 7-methyl-octanoyl-ACP:malonyl-[acyl-carrier-protein] C-acyltransferase (decarboxylating) | Malonyl-acyl-carrierprotein- + 7-methyl-octanoyl-ACP → CO2 + ACP + 9-methyl-3-oxo-decanoyl-ACP | cytosol | 2.3.1.0 | SDE_RS08400 and SDE_RS12855 and SDE_RS03350 and SDE_RS07950 and fabF [SDE_RS08550] | -
rxn05393_c0: 9-methyl-3-oxo-decanoyl-ACP:NADP+ oxidoreductase | NADPH + H+ + 9-methyl-3-oxo-decanoyl-ACP ⇌ NADP + 9-methyl-3-hydroxy-decanoyl-ACP | cytosol | 1.1.1.0 | SDE_RS18410 and fabG [SDE_RS08540] | -
rxn05394_c0: 9-methyl-3-hydroxy-decanoyl-ACP hydro-lyase | 9-methyl-3-hydroxy-decanoyl-ACP → H2O + 9-methyl-trans-dec-2-enoyl-ACP | cytosol | 4.2.1.0 | - | -
rxn05441_c0: 9-methyl-trans-dec-2-enoyl-ACP:NAD+ oxidoreductase (A-specific) | NADH + H+ + 9-methyl-trans-dec-2-enoyl-ACP → NAD + 9-methyl-decanoyl-ACP | cytosol | 1.3.1.0 | - | -
rxn05396_c0: 9-methyl-decanoyl-ACP:malonyl-[acyl-carrier-protein] C-acyltransferase (decarboxylating) | Malonyl-acyl-carrierprotein- + 9-methyl-decanoyl-ACP → CO2 + ACP + 11-methyl-3-oxo-dodecanoyl-ACP | cytosol | 2.3.1.0 | SDE_RS08400 and SDE_RS12855 and SDE_RS03350 and SDE_RS07950 and fabF [SDE_RS08550] | -
rxn05397_c0: 11-methyl-3-oxo-dodecanoyl-ACP:NADP+ oxidoreductase | NADPH + H+ + 11-methyl-3-oxo-dodecanoyl-ACP ⇌ NADP + 11-methyl-3-hydroxy-dodecanoyl-ACP | cytosol | 1.1.1.0 | SDE_RS18410 and fabG [SDE_RS08540] | -
rxn05398_c0: 11-methyl-3-hydroxy-dodecanoyl-ACP hydro-lyase | 11-methyl-3-hydroxy-dodecanoyl-ACP → H2O + 11-methyl-trans-dodec-2-enoyl-ACP | cytosol | 4.2.1.0 | - | -
rxn05442_c0: 11-methyl-trans-dodec-2-enoyl-ACP:NAD+ oxidoreductase (A-specific) | NADH + H+ + 11-methyl-trans-dodec-2-enoyl-ACP → NAD + 11-methyl-dodecanoyl-ACP | cytosol | 1.3.1.0 | - | -
rxn05400_c0: 11-methyl-dodecanoyl-ACP:malonyl-[acyl-carrier-protein] C-acyltransferase (decarboxylating) | Malonyl-acyl-carrierprotein- + 11-methyl-dodecanoyl-ACP → CO2 + ACP + 13-methyl-3-oxo-tetra-decanoyl-ACP | cytosol | 2.3.1.0 | SDE_RS08400 and SDE_RS12855 and SDE_RS03350 and SDE_RS07950 and fabF [SDE_RS08550] | -
rxn05401_c0: 13-methyl-3-oxo-tetra-decanoyl-ACP:NADP+ oxidoreductase | NADPH + H+ + 13-methyl-3-oxo-tetra-decanoyl-ACP ⇌ NADP + 13-methyl-3-hydroxy-tetra-decanoyl-ACP | cytosol | 1.1.1.0 | SDE_RS18410 and fabG [SDE_RS08540] | -
rxn05402_c0: 13-methyl-3-hydroxy-tetra-decanoyl-ACP hydro-lyase | 13-methyl-3-hydroxy-tetra-decanoyl-ACP → H2O + 13-methyl-trans-tetra-dec-2-enoyl-ACP | cytosol | 4.2.1.0 | - | -
rxn05443_c0: 13-methyl-trans-tetra-dec-2-enoyl-ACP:NAD+ oxidoreductase (A-specific) | NADH + H+ + 13-methyl-trans-tetra-dec-2-enoyl-ACP → NAD + 13-methyl-tetra-decanoyl-ACP | cytosol | 1.3.1.0 | - | -
rxn05404_c0: 13-methyl-tetra-decanoyl-ACP:malonyl-[acyl-carrier-protein] C-acyltransferase (decarboxylating) | Malonyl-acyl-carrierprotein- + 13-methyl-tetra-decanoyl-ACP → CO2 + ACP + 15-methyl-3-oxo-hexa-decanoyl-ACP | cytosol | 2.3.1.0 | SDE_RS08400 and SDE_RS12855 and SDE_RS03350 and SDE_RS07950 and fabF [SDE_RS08550] | -
rxn05405_c0: 15-methyl-3-oxo-hexa-decanoyl-ACP:NADP+ oxidoreductase | NADPH + H+ + 15-methyl-3-oxo-hexa-decanoyl-ACP ⇌ NADP + 15-methyl-3-hydroxy-hexa-decanoyl-ACP | cytosol | 1.1.1.0 | SDE_RS18410 and fabG [SDE_RS08540] | -
rxn05406_c0: 15-methyl-3-hydroxy-hexa-decanoyl-ACP hydro-lyase | 15-methyl-3-hydroxy-hexa-decanoyl-ACP → H2O + 15-methyl-trans-hexa-dec-2-enoyl-ACP | cytosol | 4.2.1.0 | - | -
rxn05407_c0: 15-methyl-trans-hexa-dec-2-enoyl-ACP:NADP+ oxidoreductase (A-specific) | NADPH + H+ + 15-methyl-trans-hexa-dec-2-enoyl-ACP → NADP + 15-methyl-hexa-decanoyl-ACP | cytosol | 1.3.1.0 | - | -
rxn05410_c0: 4-methyl-3-oxo-pentanoyl-ACP:NADP+ oxidoreductase | NADPH + H+ + 4-methyl-3-oxo-pentanoyl-ACP ⇌ NADP + 4-methyl-3-hydroxy-pentanoyl-ACP | cytosol | 1.1.1.0 | SDE_RS18410 and fabG [SDE_RS08540] | -
rxn05360_c0: 4-methyl-3-oxo-hexanoyl-ACP:NADP+ oxidoreductase | NADPH + H+ + 4-methyl-3-oxo-hexanoyl-ACP ⇌ NADP + 4-methyl-3-hydroxy-hexanoyl-ACP | cytosol | 1.1.1.0 | SDE_RS18410 and fabG [SDE_RS08540] | -
rxn05361_c0: 4-methyl-3-hydroxy-hexanoyl-ACP hydro-lyase | 4-methyl-3-hydroxy-hexanoyl-ACP → H2O + 4-methyl-trans-hex-2-enoyl-ACP | cytosol | 4.2.1.0 | - | -
rxn05362_c0: 4-methyl-trans-hex-2-enoyl-ACP:NADP+ oxidoreductase (A-specific) | NADPH + H+ + 4-methyl-trans-hex-2-enoyl-ACP → NADP + 4-methyl-hexanoyl-ACP | cytosol | 1.3.1.0 | - | -
rxn05363_c0: 4-methyl-hexanoyl-ACP:malonyl-[acyl-carrier-protein] C-acyltransferase (decarboxylating) | Malonyl-acyl-carrierprotein- + 4-methyl-hexanoyl-ACP → CO2 + ACP + 6-methyl-3-oxo-octanoyl-ACP | cytosol | 2.3.1.0 | SDE_RS08400 and SDE_RS12855 and SDE_RS03350 and SDE_RS07950 and fabF [SDE_RS08550] | -
rxn05364_c0: 6-methyl-3-oxo-octanoyl-ACP:NADP+ oxidoreductase | NADPH + H+ + 6-methyl-3-oxo-octanoyl-ACP ⇌ NADP + 6-methyl-3-hydroxy-octanoyl-ACP | cytosol | 1.1.1.0 | SDE_RS18410 and fabG [SDE_RS08540] | -
rxn05365_c0: 6-methyl-3-hydroxy-octanoyl-ACP hydro-lyase | 6-methyl-3-hydroxy-octanoyl-ACP → H2O + 6-methyl-trans-oct-2-enoyl-ACP | cytosol | 4.2.1.0 | - | -
rxn05434_c0: 6-methyl-trans-oct-2-enoyl-ACP:NAD+ oxidoreductase (A-specific) | NADH + H+ + 6-methyl-trans-oct-2-enoyl-ACP → NAD + 6-methyl-octanoyl-ACP | cytosol | 1.3.1.0 | - | -
rxn05367_c0: 6-methyl-octanoyl-ACP:malonyl-[acyl-carrier-protein] C-acyltransferase (decarboxylating) | Malonyl-acyl-carrierprotein- + 6-methyl-octanoyl-ACP → CO2 + ACP + 8-methyl-3-oxo-decanoyl-ACP | cytosol | 2.3.1.0 | SDE_RS08400 and SDE_RS12855 and SDE_RS03350 and SDE_RS07950 and fabF [SDE_RS08550] | -